Cardiolipin Biosynthesis CL(12:0/i-17:0/19:0/i-24:0) (PW196124)

Organism: Homo sapiens
Category: Metabolic

Summary
Cardiolipin (CL) is an important component of the inner mitochondrial membrane where it constitutes about 20% of the total lipid composition. It is essential for the optimal function of numerous enzymes that are involved in mitochondrial energy metabolism (Wikipedia). Cardiolipin biosynthesis occurs mainly in the mitochondria, but there also exists an alternative synthesis route for CDP-diacylglycerol that takes place in the endoplasmic reticulum. This second route may supplement this pathway. All membrane-localized enzymes are coloured dark green in the image. First, dihydroxyacetone phosphate (or glycerone phosphate) from glycolysis is used by the cytosolic enzyme glycerol-3-phosphate dehydrogenase [NAD(+)] to synthesize sn-glycerol 3-phosphate. Second, the mitochondrial outer membrane enzyme glycerol-3-phosphate acyltransferase esterifies an acyl-group to the sn-1 position of sn-glycerol 3-phosphate to form 1-acyl-sn-glycerol 3-phosphate (lysophosphatidic acid or LPA). Third, the enzyme 1-acyl-sn-glycerol-3-phosphate acyltransferase converts LPA into phosphatidic acid (PA or 1,2-diacyl-sn-glycerol 3-phosphate) by esterifying an acyl-group to the sn-2 position of the glycerol backbone. PA is then transferred to the inner mitochondrial membrane to continue cardiolipin synthesis. Fourth, magnesium-dependent phosphatidate cytidylyltransferase catalyzes the conversion of PA into CDP-diacylglycerol. Fifth, CDP-diacylglycerol--glycerol-3-phosphate 3-phosphatidyltransferase synthesizes phosphatidylglycerophosphate (PGP). Sixth, phosphatidylglycerophosphatase and protein-tyrosine phosphatase dephosphorylates PGP to form phosphatidylglycerol (PG). Last, cardiolipin synthase catalyzes the synthesis of cardiolipin by transferring a phosphatidyl group from a second CDP-diacylglycerol to PG. It requires a divalent metal cation cofactor.

References
PMID 16678169, PMID 21173190, PMID 22409430, PMID 16460752